# De Novo Triacylglycerol Biosynthesis TG(24:1(15Z)/22:5(4Z,7Z,10Z,13Z,16Z)/18:2(9Z,12Z)) (SMP0024038, PW024913)

Organism: Homo sapiens
Category: Metabolite Pathway / Metabolic

## Reactions and transport
1. NADH + Dihydroxyacetone phosphate + Hydrogen Ion => NAD + Glycerol 3-phosphate; catalyst: Glycerol-3-phosphate dehydrogenase [NAD(+)], cytoplasmic (GPD1)
2. Nervonoyl-CoA + Glycerol 3-phosphate => Coenzyme A + LPA(24:1(15Z)/0:0); catalyst: Glycerol-3-phosphate acyltransferase 1, mitochondrial (GPAM)
3. Osbondoyl-CoA + LPA(24:1(15Z)/0:0) => Coenzyme A + PA(24:1(15Z)/22:5(4Z,7Z,10Z,13Z,16Z)); catalyst: 1-acyl-sn-glycerol-3-phosphate acyltransferase alpha (AGPAT1)
4. Water + PA(24:1(15Z)/22:5(4Z,7Z,10Z,13Z,16Z)) => DG(24:1(15Z)/22:5(4Z,7Z,10Z,13Z,16Z)/0:0) + Phosphate; catalyst: Phosphatidate phosphatase LPIN1 (LPIN1)
5. Linoleoyl-CoA + DG(24:1(15Z)/22:5(4Z,7Z,10Z,13Z,16Z)/0:0) => Coenzyme A + TG(24:1(15Z)/22:5(4Z,7Z,10Z,13Z,16Z)/18:2(9Z,12Z)); catalyst: Diacylglycerol O-acyltransferase 1 (DGAT1)

## Linked pathways
Glycolysis via Dihydroxyacetone phosphate

## Proteins
Glycerol-3-phosphate acyltransferase 1, mitochondrial (GPAM, Q9HCL2); Glycerol-3-phosphate dehydrogenase [NAD(+)], cytoplasmic (GPD1, P21695); 1-acyl-sn-glycerol-3-phosphate acyltransferase alpha (AGPAT1, Q99943); Diacylglycerol O-acyltransferase 1 (DGAT1, O75907); Phosphatidate phosphatase LPIN1 (LPIN1, Q14693)

## Metabolites
Coenzyme A; DG(24:1(15Z)/22:5(4Z,7Z,10Z,13Z,16Z)/0:0); Dihydroxyacetone phosphate; Glycerol 3-phosphate; Hydrogen Ion; LPA(24:1(15Z)/0:0); Linoleoyl-CoA; NAD; NADH; Nervonoyl-CoA; Osbondoyl-CoA; PA(24:1(15Z)/22:5(4Z,7Z,10Z,13Z,16Z)); Phosphate; TG(24:1(15Z)/22:5(4Z,7Z,10Z,13Z,16Z)/18:2(9Z,12Z)); Water

## Description
A triglyceride (TG, triacylglycerol, TAG, or triacylglyceride) is an ester derived from glycerol and three fatty acids. Triglycerides are the main constituents of body fat in humans and other animals, as well as vegetable fat. They are also present in the blood to enable the bidirectional transference of adipose fat and blood glucose from the liver, and are a major component of human skin oils. (Wikipedia) De novo biosynthesis of triglycerides is also known as the phosphatidic acid pathway, and it is mainly associated with the liver and adipose tissue. All membrane-localized enzymes are coloured dark green in the image. First, dihydroxyacetone phosphate (or glycerone phosphate) from glycolysis is used by the cytosolic enzyme glycerol-3-phosphate dehydrogenase [NAD(+)] to synthesize sn-glycerol 3-phosphate. Second, the mitochondrial outer membrane enzyme glycerol-3-phosphate acyltransferase esterifies an acyl-group to the sn-1 position of sn-glycerol 3-phosphate to form 1-acyl-sn-glycerol 3-phosphate (lysophosphatidic acid or LPA). The next three steps are localized to the endoplasmic reticulum membrane. The enzyme 1-acyl-sn-glycerol-3-phosphate acyltransferase converts LPA into phosphatidic acid (1,2-diacyl-sn-glycerol 3-phosphate) by esterifying an acyl-group to the sn-2 position of the glycerol backbone. Next, magnesium-dependent phosphatidate phosphatase catalyzes the conversion of phosphatidic acid into diacylglycerol. Last, the enzyme diacylglycerol O-acyltransferase synthesizes triacylglycerol from diacylglycerol and a fatty acyl-CoA.

## References
PMID 18238778, PMID 21873652, PMID 16214399, PMID 8944226, PMID 24549054, PMID 7772607, PMID 14702039, PMID 17974005